N-Glycan biosynthesis in Rhodococcus sp. (strain RHA1)
Subsystem of Path2Models BMID000000140362, a genome-scale metabolic model of Rhodococcus sp. (strain RHA1). It holds 1 reaction and 2 genes.
The model assigns no subsystems; reactions are grouped by the KEGG pathway of their KEGG reaction, so a group may be only a fragment of its pathway. Arrows are two-way because the pipeline did not curate directions.

1. GDPmannose:dolichyl-phosphate O-beta-D-mannosyltransferase, EC 2.4.1.83
   H(+) + GDP-alpha-D-mannose + Dolichyl phosphate <=> Dolichyl phosphate D-mannose + GDP(2-)  (intracellular)
   Genes: RHA1_ro00145 or RHA1_ro00831